Peptide metabolism in Escherichia coli KTE83
Subsystem of AGORA2 Escherichia coli KTE83, a genome-scale metabolic model of Escherichia coli KTE83, version 2.01. It holds 18 reactions and 10 genes.

- L-alanyl-L-aspartate + H2O <=> L-alanine + L-aspartate in the cytosol. Hydrolysis of L-alanyl-L-aspartate (EC 3.4.11.23), encoded by (A1W1_RS21290 or WP_001018194.1) or A1W1_RS22985 or A1W1_RS08345 or A1W1_RS16710 or A1W1_RS20525 or A1W1_RS17245 or (WP_000133560.1 or A1W1_RS07710) or (A1W1_RS22525 or A1W1_RS17245).
- L-alanyl-L-glutamine + H2O <=> L-alanine + L-glutamine in the cytosol. Hydrolysis of L-alanyl-L-glutamine (EC 3.4.11.23), encoded by (WP_001018194.1 or A1W1_RS21290) or A1W1_RS22985 or A1W1_RS08345 or A1W1_RS16710 or A1W1_RS20525 or A1W1_RS17245 or (A1W1_RS07710 or WP_000133560.1) or (A1W1_RS17245 or A1W1_RS22525).
- L-alanyl-L-glutamate + H2O <=> L-alanine + L-glutamate in the cytosol. Hydrolysis of L-alanyl-L-glutamate (EC 3.4.11.23), encoded by (WP_001018194.1 or A1W1_RS21290) or A1W1_RS22985 or A1W1_RS08345 or A1W1_RS16710 or A1W1_RS20525 or A1W1_RS17245 or (A1W1_RS07710 or WP_000133560.1) or (A1W1_RS17245 or A1W1_RS22525).
- L-alanylglycine + H2O <=> L-alanine + Glycine in the cytosol. Hydrolysis of L-alanylglycine (EC 3.4.11.23), encoded by (A1W1_RS21290 or WP_001018194.1) or A1W1_RS22985 or A1W1_RS08345 or A1W1_RS16710 or A1W1_RS20525 or A1W1_RS17245 or (WP_000133560.1 or A1W1_RS07710) or (A1W1_RS22525 or A1W1_RS17245).
- L-alanyl-L-histidine + H2O <=> L-alanine + L-histidine in the cytosol. Hydrolysis of L-alanyl-L-histidine (EC 3.4.11.23), encoded by (A1W1_RS21290 or WP_001018194.1) or A1W1_RS22985 or A1W1_RS08345 or A1W1_RS16710 or A1W1_RS20525 or A1W1_RS17245 or (WP_000133560.1 or A1W1_RS07710) or (A1W1_RS22525 or A1W1_RS17245).
- L-alanyl-L-leucine + H2O <=> L-alanine + L-leucine in the cytosol. Hydrolysis of L-alanyl-L-leucine (EC 3.4.11.23), encoded by (A1W1_RS21290 or WP_001018194.1) or A1W1_RS22985 or A1W1_RS08345 or A1W1_RS16710 or A1W1_RS20525 or A1W1_RS17245 or (A1W1_RS07710 or WP_000133560.1) or (A1W1_RS22525 or A1W1_RS17245).
- L-alanyl-L-threonine + H2O <=> L-alanine + L-threonine in the cytosol. Hydrolysis of L-alanyl-L-threonine (EC 3.4.11.23), encoded by (A1W1_RS21290 or WP_001018194.1) or A1W1_RS22985 or A1W1_RS08345 or A1W1_RS16710 or A1W1_RS20525 or A1W1_RS17245 or (WP_000133560.1 or A1W1_RS07710) or (A1W1_RS17245 or A1W1_RS22525).
- H2O + L-methionyl-L-alanine <=> L-alanine + L-methionine in the cytosol. Hydrolysis of L-methionyl-L-alanine (EC 3.4.11.23), encoded by (A1W1_RS21290 or WP_001018194.1) or A1W1_RS22985 or A1W1_RS08345 or A1W1_RS16710 or A1W1_RS20525 or A1W1_RS17245 or (A1W1_RS07710 or WP_000133560.1) or (A1W1_RS17245 or A1W1_RS22525).
- Glycyl-L-methionine + H2O <=> Glycine + L-methionine in the cytosol. Hydrolysis of Glycyl-L-methionine (EC 3.4.11.23), encoded by (A1W1_RS21290 or WP_001018194.1) or A1W1_RS22985 or A1W1_RS08345 or A1W1_RS16710 or A1W1_RS20525 or A1W1_RS17245 or (WP_000133560.1 or A1W1_RS07710) or (A1W1_RS22525 or A1W1_RS17245).
- Glycyl-L-asparagine + H2O <=> L-asparagine + Glycine in the cytosol. Hydrolysis of Glycyl-L-asparagine (EC 3.4.11.23), encoded by (WP_001018194.1 or A1W1_RS21290) or A1W1_RS22985 or A1W1_RS08345 or A1W1_RS16710 or A1W1_RS20525 or A1W1_RS17245 or (A1W1_RS07710 or WP_000133560.1) or (A1W1_RS17245 or A1W1_RS22525).
- Glycyl-L-aspartate + H2O <=> L-aspartate + Glycine in the cytosol. Hydrolysis of Glycyl-L-aspartate (EC 3.4.11.23), encoded by (A1W1_RS21290 or WP_001018194.1) or A1W1_RS22985 or A1W1_RS08345 or A1W1_RS16710 or A1W1_RS20525 or A1W1_RS17245 or (A1W1_RS07710 or WP_000133560.1) or (A1W1_RS22525 or A1W1_RS17245).
- Glycyl-L-glutamine + H2O <=> L-glutamine + Glycine in the cytosol. Hydrolysis of Glycyl-L-glutamine (EC 3.4.11.23), encoded by (WP_001018194.1 or A1W1_RS21290) or A1W1_RS22985 or A1W1_RS08345 or A1W1_RS16710 or A1W1_RS20525 or A1W1_RS17245 or (WP_000133560.1 or A1W1_RS07710) or (A1W1_RS17245 or A1W1_RS22525).
- Glycyl-L-glutamate + H2O <=> L-glutamate + Glycine in the cytosol. Hydrolysis of Glycyl-L-glutamate (EC 3.4.11.23), encoded by (WP_001018194.1 or A1W1_RS21290) or A1W1_RS22985 or A1W1_RS08345 or A1W1_RS16710 or A1W1_RS20525 or A1W1_RS17245 or (A1W1_RS07710 or WP_000133560.1) or (A1W1_RS17245 or A1W1_RS22525).
- Glycylleucine + H2O <=> Glycine + L-leucine in the cytosol. Hydrolysis of Glycylleucine (EC 3.4.11.2), encoded by (WP_001018194.1 or A1W1_RS21290) or A1W1_RS22985 or A1W1_RS08345 or A1W1_RS16710 or A1W1_RS20525 or A1W1_RS17245 or (WP_000133560.1 or A1W1_RS07710) or (A1W1_RS22525 or A1W1_RS17245).
- Glycylphenylalanine + H2O <=> Glycine + L-phenylalanine in the cytosol. Hydrolysis of Glycylphenylalanine (EC 3.4.11.2), encoded by (WP_001018194.1 or A1W1_RS21290) or A1W1_RS22985 or A1W1_RS08345 or A1W1_RS16710 or A1W1_RS20525 or A1W1_RS17245 or (A1W1_RS07710 or WP_000133560.1) or (A1W1_RS22525 or A1W1_RS17245).
- Glycylproline + H2O <=> Glycine + L-proline in the cytosol. Hydrolysis of Prolylglycine (EC 3.4.13.18), encoded by (WP_001018194.1 or A1W1_RS21290) or A1W1_RS22985 or A1W1_RS08345 or A1W1_RS16710 or A1W1_RS20525 or A1W1_RS17245 or (WP_000133560.1 or A1W1_RS07710) or (A1W1_RS22525 or A1W1_RS17245).
- Glycyl-L-tyrosine + H2O <=> Glycine + L-tyrosine in the cytosol. Hydrolysis of Glycyl-L-tyrosine (EC 3.4.11.23), encoded by (WP_001018194.1 or A1W1_RS21290) or A1W1_RS22985 or A1W1_RS08345 or A1W1_RS16710 or A1W1_RS20525 or A1W1_RS17245 or (A1W1_RS07710 or WP_000133560.1) or (A1W1_RS22525 or A1W1_RS17245).
- Gly-Cys + H2O => L-cysteine + Glycine in the cytosol. Gly-Cys aminopeptidase, encoded by (A1W1_RS21290 or WP_001018194.1) or A1W1_RS22985 or A1W1_RS08345 or A1W1_RS16710 or A1W1_RS20525 or A1W1_RS17245 or (WP_000133560.1 or A1W1_RS07710) or (A1W1_RS17245 or A1W1_RS22525).